One subsystem of SRR9205586.asm1 (Gibbons-Lab/2021_microbiome_course_data), a genome-scale metabolic model of an organism or community that the file does not name: 35 reactions and 17 genes.
The model file names no subsystems; reactions are grouped by the subsystem or pathway that their identifiers have in BiGG, VMH, KEGG or MetaCyc, so a group may be only a fragment of its pathway.

reaction | equation | compartment | EC | gene rule | PMID
D-alanine-D-alanine dipeptidase | D-Alanyl-D-alanine + H2O => 2 D-Alanine | cytosol | 3.4.13.22 | k141_62_66 | -
L-alanyl-gamma-glutamate epimerase | L-alanine-D-glutamate <=> L-alanine-L-glutamate | cytosol | 5.1.1.20 | - | -
L-alanyl-gamma-L-glutamate peptidase | L-alanine-L-glutamate + H2O => L-Alanine + L-Glutamate | cytosol | 3.4.13.18 | k141_106_118 or k141_30_113 | -
Murein D,D-endopeptidase (murein3px4p) (periplasm) | H2O + Two disacharide linked murein units, tripeptide crosslinked tetrapeptide (A2pm->D-ala) (middle of chain) => Two linked disacharide tetrapeptide and tripeptide murein units (uncrosslinked, middle of chain) | periplasm | - | k141_30_130 or k141_73_55 or k141_88_204 | -
Murein lytic transglycosylase (murein4p3p) (periplasm) | Two linked disacharide tetrapeptide and tripeptide murein units (uncrosslinked, middle of chain) => N-Acetyl-D-glucosamine(anhydrous)N-Acetylmuramyl-tripeptide + N-Acetyl-D-glucosamine(anhydrous)N-Acetylmuramyl-tetrapeptide | periplasm | - | k141_30_127 or k141_31_50 or k141_61_9 | -
N-Acetyl-D-glucosamine(anhydrous)N-Acetylmuramyl-tripeptide amidase (periplasm) | N-Acetyl-D-glucosamine(anhydrous)N-Acetylmuramyl-tripeptide + H2O => L-alanine-D-glutamate-meso-2,6-diaminoheptanedioate + N-Acetyl-D-glucosamine(anhydrous)N-Acetylmuramic acid | periplasm | - | k141_78_183 | -
GlcNAc-anhMurNAc transport in via proton symport (periplasm) | N-Acetyl-D-glucosamine(anhydrous)N-Acetylmuramic acid [periplasm] + H+ [periplasm] => N-Acetyl-D-glucosamine(anhydrous)N-Acetylmuramic acid [cytosol] + H+ [cytosol] | several | - | k141_62_152 | -
N-Acetyl-D-glucosamine(anhydrous)N-Acetylmuramyl beta -1,4-N-acetylglucosaminidase | N-Acetyl-D-glucosamine(anhydrous)N-Acetylmuramic acid + H2O => N-Acetyl-D-glucosamine + 1,6-anhydrous-N-Acetylmuramate | cytosol | - | k141_62_200 or k141_96_53 | -
N-acetylglucosamine kinase | N-Acetyl-D-glucosamine + ATP => N-Acetyl-D-glucosamine 6-phosphate + ADP + H+ | cytosol | 2.7.1.59 | - | -
1,6-anhydrous-N-Acetylmuramate kinase | 1,6-anhydrous-N-Acetylmuramate + ATP + H2O => N-acetylmuramate 6-phosphate + ADP + H+ | cytosol | - | - | -
GlcNAc-anhMurNAc tripeptide transport in via proton symport (periplasm) | N-Acetyl-D-glucosamine(anhydrous)N-Acetylmuramyl-tripeptide [periplasm] + H+ [periplasm] => N-Acetyl-D-glucosamine(anhydrous)N-Acetylmuramyl-tripeptide [cytosol] + H+ [cytosol] | several | - | k141_62_152 | -
N-Acetyl-D-glucosamine(anhydrous)N-Acetylmuramyl-tripeptide amidase | N-Acetyl-D-glucosamine(anhydrous)N-Acetylmuramyl-tripeptide + H2O => L-alanine-D-glutamate-meso-2,6-diaminoheptanedioate + N-Acetyl-D-glucosamine(anhydrous)N-Acetylmuramic acid | cytosol | - | k141_78_183 | -
UDP-N-acetylmuramate:L-alanyl-gamma-D-glutamyl-meso-diaminopimelate ligase | L-alanine-D-glutamate-meso-2,6-diaminoheptanedioate + ATP + UDP-N-acetylmuramate => ADP + H+ + Phosphate + UDP-N-acetylmuramoyl-L-alanyl-D-gamma-glutamyl-meso-2,6-diaminopimelate | cytosol | - | k141_62_317 | -
N-Acetyl-D-glucosamine(anhydrous)N-Acetylmuramyl-tripeptide beta -1,4-N-acetylglucosaminidase | N-Acetyl-D-glucosamine(anhydrous)N-Acetylmuramyl-tripeptide + H2O => N-Acetyl-D-glucosamine + 1,6-anhydrous-N-Acetylmuramyl-tripeptide | cytosol | - | k141_62_200 or k141_96_53 | -
Anhydrous-N-Acetylmuramyl-tripeptide amidase | 1,6-anhydrous-N-Acetylmuramyl-tripeptide + H2O => L-alanine-D-glutamate-meso-2,6-diaminoheptanedioate + 1,6-anhydrous-N-Acetylmuramate | cytosol | - | k141_78_183 | -
N-Acetyl-D-glucosamine(anhydrous)N-Acetylmuramyl-tetrapeptide amidase (periplasm) | N-Acetyl-D-glucosamine(anhydrous)N-Acetylmuramyl-tetrapeptide + H2O => L-alanine-D-glutamate-meso-2,6-diaminoheptanedioate-D-alanine + N-Acetyl-D-glucosamine(anhydrous)N-Acetylmuramic acid | periplasm | - | k141_78_183 | -
Tetrapeptide L,D-carboxypeptidase (periplasm) | L-alanine-D-glutamate-meso-2,6-diaminoheptanedioate-D-alanine + H2O => L-alanine-D-glutamate-meso-2,6-diaminoheptanedioate + D-Alanine | periplasm | - | k141_73_55 | -
N-Acetyl-D-glucosamine(anhydrous)N-Acetylmuramyl-tetrapeptide L,D-carboxypeptidase (periplasmic) | N-Acetyl-D-glucosamine(anhydrous)N-Acetylmuramyl-tetrapeptide + H2O => D-Alanine + N-Acetyl-D-glucosamine(anhydrous)N-Acetylmuramyl-tripeptide | periplasm | - | k141_73_55 | -
GlcNAc-anhMurNAc tetrapeptide transport in via proton symport (periplasm) | N-Acetyl-D-glucosamine(anhydrous)N-Acetylmuramyl-tetrapeptide [periplasm] + H+ [periplasm] => N-Acetyl-D-glucosamine(anhydrous)N-Acetylmuramyl-tetrapeptide [cytosol] + H+ [cytosol] | several | - | k141_62_152 | -
N-Acetyl-D-glucosamine(anhydrous)N-Acetylmuramyl-tetrapeptide amidase | N-Acetyl-D-glucosamine(anhydrous)N-Acetylmuramyl-tetrapeptide + H2O => L-alanine-D-glutamate-meso-2,6-diaminoheptanedioate-D-alanine + N-Acetyl-D-glucosamine(anhydrous)N-Acetylmuramic acid | cytosol | - | k141_78_183 | -
Tetrapeptide L,D-carboxypeptidase | L-alanine-D-glutamate-meso-2,6-diaminoheptanedioate-D-alanine + H2O => L-alanine-D-glutamate-meso-2,6-diaminoheptanedioate + D-Alanine | cytosol | - | k141_88_98 | -
UDP-N-acetylmuramate:L-alanyl-gamma-D-glutamyl-meso-diaminopimelate-D-alanine ligase | L-alanine-D-glutamate-meso-2,6-diaminoheptanedioate-D-alanine + ATP + UDP-N-acetylmuramate => ADP + H+ + Phosphate + UDP-N-acetylmuramoyl-L-alanyl-D-gamma-glutamyl-meso-2,6-diaminopimelate-D-alanine | cytosol | - | k141_62_317 | -
UDP-N-acetylmuramoyl-L-alanyl-D-gamma-glutamyl-meso-2,6-diaminopimelate-D-alanine L,D-carboxypeptidase | H2O + UDP-N-acetylmuramoyl-L-alanyl-D-gamma-glutamyl-meso-2,6-diaminopimelate-D-alanine => D-Alanine + UDP-N-acetylmuramoyl-L-alanyl-D-gamma-glutamyl-meso-2,6-diaminopimelate | cytosol | - | k141_88_98 | -
N-Acetyl-D-glucosamine(anhydrous)N-Acetylmuramyl-tetrapeptide L,D-carboxypeptidase | N-Acetyl-D-glucosamine(anhydrous)N-Acetylmuramyl-tetrapeptide + H2O => D-Alanine + N-Acetyl-D-glucosamine(anhydrous)N-Acetylmuramyl-tripeptide | cytosol | - | k141_88_98 | -
N-Acetyl-D-glucosamine(anhydrous)N-Acetylmuramyl-tetrapeptide beta -1,4-N-acetylglucosaminidase | N-Acetyl-D-glucosamine(anhydrous)N-Acetylmuramyl-tetrapeptide + H2O => N-Acetyl-D-glucosamine + 1,6-anhydrous-N-Acetylmuramyl-tetrapeptide | cytosol | - | k141_62_200 or k141_96_53 | -
Anhydrous-N-Acetylmuramyl-tetrapeptide amidase | 1,6-anhydrous-N-Acetylmuramyl-tetrapeptide + H2O => L-alanine-D-glutamate-meso-2,6-diaminoheptanedioate-D-alanine + 1,6-anhydrous-N-Acetylmuramate | cytosol | - | k141_78_183 | -
Anhydrous-N-Acetylmuramyl-tetrapeptide L,D-carboxypeptidase | 1,6-anhydrous-N-Acetylmuramyl-tetrapeptide + H2O => D-Alanine + 1,6-anhydrous-N-Acetylmuramyl-tripeptide | cytosol | - | k141_88_98 | -
Murein D,D-endopeptidase (murein5px4p) (periplasm) | H2O + Two disacharide linked murein units, pentapeptide crosslinked tetrapeptide (A2pm->D-ala) (middle of chain) => Two linked disacharide pentapeptide and tetrapeptide murein units (uncrosslinked, middle of chain) | periplasm | - | k141_30_130 or k141_73_55 or k141_88_204 | -
Murein D,D-endopeptidase (murein4px4px4p) (periplasm) | H2O + Three disacharide linked murein units (tetrapeptide crosslinked tetrapeptide (A2pm->D-ala) & tetrapeptide corsslinked tetrapeptide (A2pm->D-ala)) (middle of chain) => Three disacharide linked murein units (tetrapeptide crosslinked tetrapeptide (A2pm->D-ala), one uncrosslinked tetrapaptide) (middle of chain) | periplasm | - | k141_30_130 or k141_73_55 or k141_88_204 | -
Murein lytic transglycosylase (murein4px4p4p) (periplasm) | Three disacharide linked murein units (tetrapeptide crosslinked tetrapeptide (A2pm->D-ala), one uncrosslinked tetrapaptide) (middle of chain) => N-Acetyl-D-glucosamine(anhydrous)N-Acetylmuramyl-tetrapeptide + Two disacharide linked murein units, tetrapeptide corsslinked tetrapeptide (A2pm->D-ala) (middle of chain) | periplasm | - | k141_30_127 or k141_31_50 or k141_61_9 | -
Murein D,D-endopeptidase (murein4px4p) (periplasm) | H2O + Two disacharide linked murein units, tetrapeptide corsslinked tetrapeptide (A2pm->D-ala) (middle of chain) => Two linked disacharide tetrapeptide murein units (uncrosslinked, middle of chain) | periplasm | - | k141_30_130 or k141_73_55 or k141_88_204 | -
Murein lytic transglycosylase (murein4p4p) (periplasm) | Two linked disacharide tetrapeptide murein units (uncrosslinked, middle of chain) => 2 N-Acetyl-D-glucosamine(anhydrous)N-Acetylmuramyl-tetrapeptide | periplasm | - | k141_30_127 or k141_31_50 or k141_61_9 | -
Murein L,D-endopeptidase (murein3px3p) (periplasm) | H2O + Two disacharide linked murein units, tripeptide crosslinked tripeptide (A2pm->A2pm) (middle of chain) => Two linked disacharide tripeptide murein units (uncrosslinked, middle of chain) | periplasm | - | k141_30_130 or k141_62_245 or k141_71_76 | -
Murein lytic transglycosylase (murein3p3p) (periplasm) | Two linked disacharide tripeptide murein units (uncrosslinked, middle of chain) => 2 N-Acetyl-D-glucosamine(anhydrous)N-Acetylmuramyl-tripeptide | periplasm | - | k141_30_127 or k141_31_50 or k141_61_9 | -
Murein L,D-endopeptidase (murein5px3p) (periplasm) | H2O + Two disacharide linked murein units, pentapeptide corsslinked tripeptide (A2pm->A2pm) (middle of chain) => Two linked disacharide pentapeptide and tripeptide murein units (uncrosslinked, middle of chain) | periplasm | - | k141_30_130 or k141_62_245 or k141_71_76 | -

Genes: k141_88_98, k141_73_55, k141_78_183, k141_62_200, k141_96_53, k141_62_152, k141_62_66, k141_106_118, k141_30_113, k141_30_130, k141_88_204, k141_62_245, k141_71_76, k141_30_127, k141_31_50, k141_61_9, k141_62_317

Subsystem: Murein Recycling